One subsystem of Methanothermobacter_A_sp_ (MetabioinfomicsLab/Sanguineti_2025_code), a genome-scale metabolic model of an organism or community that the file does not name: 4 reactions and 1 gene.

reaction | equation | compartment | EC | gene rule | PMID
acetyl-CoA:2-oxoglutarate C-acetyltransferase (thioester-hydrolysing, carboxymethyl forming) | H+ + CoA + Homocitrate <-> H2O + Acetyl-CoA + 2-Oxoglutarate | cytosol | 2.3.3.14, 4.1.3.21 | - | -
(1R,2S)-1-hydroxybutane-1,2,4-tricarboxylate:NAD+ oxidoreductase (decarboxylating) | NAD + Homoisocitrate -> CO2 + NADH + 2-Oxoadipate | cytosol | 1.1.1.87, 1.1.1.155 | mca_mca_bin_63425_contig_68155_1123_2058 | -
(1R,2S)-1-hydroxybutane-1,2,4-tricarboxylate:NAD+ oxidoreductase (decarboxylating) | NAD + Homoisocitrate <-> H+ + NADH + Oxaloglutarate | cytosol | 1.1.1.87, 1.1.1.155 | mca_mca_bin_63425_contig_68155_1123_2058 | -
(1R,2S)-1-hydroxybutane-1,2,4-tricarboxylate:NAD+ oxidoreductase (decarboxylating) | H+ + Oxaloglutarate -> CO2 + 2-Oxoadipate | cytosol | 1.1.1.87, 1.1.1.155 | mca_mca_bin_63425_contig_68155_1123_2058 | -

Subsystem: seed.pwy372